blankName (saracardoso/Metabolic_Models): O-glycan metabolism
Organism: Homo sapiens
19 reactions and 33 genes.

- [protein] + serine -> [protein]-L-serine + H2O in the cytosol. MAR07197, no gene assigned. Closed in the default model.
- [protein]-L-serine + UDP-N-acetyl-D-galactosamine -> H+ + Tn-antigen + UDP in the Golgi apparatus. MAR07436 (EC 2.4.1.41), encoded by GALNT16 or GALNTL5 or GALNT7 or GALNT18 or GALNT3 or GALNT12 or GALNT8 or GALNT15 or GALNT5 or GALNT6 or GALNT1 or GALNT2 or GALNT13 or GALNT14 or GALNT10 or GALNTL6 or GALNT11 or GALNT9 or GALNT17 or GALNT4 or POC1B-GALNT4.
- Tn-antigen + UDP-N-acetylglucosamine -> core 3 + H+ + UDP in the Golgi apparatus. MAR07174 (EC 2.4.1.147), encoded by B3GNT6. Closed in the default model.
- core 3 + UDP-N-acetylglucosamine -> core 4 + H+ + UDP in the Golgi apparatus. MAR07175 (EC 2.4.1.148), encoded by GCNT3 or B3GNT6. Closed in the default model.
- Tn-antigen + UDP-N-acetylglucosamine -> G00031 + H+ + UDP in the Golgi apparatus. MAR07180 (EC 2.4.1.102), encoded by GCNT3 or GCNT4 or GCNT1.
- G00031 + UDP-galactose -> G00032 + H+ + UDP in the Golgi apparatus. MAR07181 (EC 2.4.1.-), encoded by B4GALT5.
- CMP-N-acetylneuraminate + Tn-antigen -> CMP + H+ + sialyl-Tn antigen in the Golgi apparatus. MAR07183 (EC 2.4.99.3), encoded by ST6GALNAC1.
- Tn-antigen + UDP-galactose -> H+ + T-antigen + UDP in the Golgi apparatus. MAR07438 (EC 2.4.1.122), encoded by C1GALT1 or C1GALT1C1.
- CMP-N-acetylneuraminate + T-antigen -> CMP + H+ + sialyl-T antigen in the Golgi apparatus. MAR07171 (EC 2.4.99.4), encoded by ST3GAL1 or ST3GAL4 or ST3GAL2.
- CMP-N-acetylneuraminate + sialyl-T antigen -> CMP + disialyl-T antigen + H+ in the Golgi apparatus. MAR07172 (EC 2.4.99.3), encoded by ST6GALNAC1.
- T-antigen + UDP-N-acetylglucosamine -> core 2 + H+ + UDP in the Golgi apparatus. MAR07440 (EC 2.4.1.102), encoded by GCNT3 or GCNT4 or GCNT1. Closed in the default model.
- core 2 + UDP-N-acetylglucosamine -> glcnac-alpha-1,4-core 2 + H+ + UDP in the Golgi apparatus. MAR08255 (EC 2.4.1.-), encoded by A4GNT. Closed in the default model.
- T-antigen + UDP-N-acetylglucosamine -> glcnac-alpha-1,4-core 1 + H+ + UDP in the Golgi apparatus. MAR08254 (EC 2.4.1.-), encoded by A4GNT. Closed in the default model.
- Tn-antigen + UDP-N-acetyl-D-galactosamine -> core 5 + H+ + UDP in the Golgi apparatus. MAR08256, no gene assigned. Closed in the default model.
- Tn-antigen + UDP-N-acetylglucosamine -> core 6 + H+ + UDP in the Golgi apparatus. MAR08257, encoded by GCNT1.
- core 6 + UDP-galactose -> F1alpha + H+ + UDP in the Golgi apparatus. MAR08258, no gene assigned.
- Tn-antigen + UDP-N-acetyl-D-galactosamine -> core 7 + H+ + UDP in the Golgi apparatus. MAR08260, no gene assigned. Closed in the default model.
- Tn-antigen + UDP-galactose -> core 8 + H+ + UDP in the Golgi apparatus. MAR08261, no gene assigned. Closed in the default model.
- UDP-N-acetyl-D-galactosamine + Protein-Linked Serine Or Threonine Residue (O-Glycosylation Site) -> H+ + Tn-antigen + UDP in the Golgi apparatus. Galnac Transferase, Golgi Apparatus (EC 2.4.1.41), encoded by GALNT7 or GALNT3 or GALNT12 or GALNT8 or GALNT15 or GALNT5 or GALNT6 or GALNT1 or GALNT2 or GALNT13 or GALNT14 or GALNT10 or GALNT11 or GALNT9 or GALNT4. PMID 10767557, 12417297, 12507512, 12634319, 15147861, 9765313.